Path2Models BMID000000141408: Vitamin B6 metabolism
Organism: Thioalkalimicrobium cyclicum (strain DSM 14477 / JCM 11371 / ALM1)
10 reactions and 6 genes.
The model assigns no subsystems; reactions are grouped by the KEGG pathway of their KEGG reaction, so a group may be only a fragment of its pathway. Arrows are two-way because the pipeline did not curate directions.

reaction | equation | compartment | EC | gene rule | PMID
MNXR14875_i: Pyridoxamine:oxygen oxidoreductase (deaminating) | H2O + dioxygen + pyridoxaminium(1+) ⇌ NH4(+) + hydrogen peroxide + pyridoxal | intracellular | 1.4.3.5 | Thicy_1182 | -
MNXR4532_i: Pyridoxamine-5'-phosphate:oxygen oxidoreductase (deaminating) | H2O + pyridoxamine 5'-phosphate(1-) + dioxygen ⇌ NH4(+) + pyridoxal 5'-phosphate + hydrogen peroxide | intracellular | 1.4.3.5 | Thicy_1182 | -
MNXR4138_i: Pyridoxine 5-phosphate:oxygen oxidoreductase | dioxygen + pyridoxine 5'-phosphate(2-) ⇌ pyridoxal 5'-phosphate + hydrogen peroxide | intracellular | 1.4.3.5 | Thicy_1182 | -
MNXR4540_i: Pyridoxine:oxygen oxidoreductase (deaminating) | dioxygen + pyridoxine ⇌ hydrogen peroxide + pyridoxal | intracellular | 1.1.3.12, 1.4.3.5 | Thicy_1182 | -
MNXR6914_i: Pyridoxine:NADP+ 4-oxidoreductase | H(+) + pyridoxal + NADPH ⇌ pyridoxine + NADP(+) | intracellular | 1.1.1.65 | Thicy_1182 | -
MNXR56517_i: NAD-dependent threonine 4-phosphate dehydrogenase | 2 H(+) + NADH(2-) + (2S)-2-amino-3-oxo-4-(phosphonatooxy)butanoate ⇌ 4-(phosphonooxy)-L-threonine + NAD(+) | intracellular | 1.1.1.262 | Thicy_1268 | -
MNXR4160_i: 4-phospho-D-erythronate:NAD+ 2-oxidoreductase | H(+) + NADH(2-) + (R)-3-hydroxy-2-oxo-4-(phosphonatoooxy)butanoate ⇌ 4-O-phosphonato-D-erythronate(3-) + NAD(+) | intracellular | 1.1.1.290 | Thicy_1405 | -
MNXR239_i: O-Phospho-4-hydroxy-L-threonine phospho-lyase (adding water) | H2O + 4-(phosphonooxy)-L-threonine ⇌ 4-hydroxy-L-threonine + phosphate | intracellular | 4.2.3.1 | Thicy_0721 | -
MNXR32039_i: O-Phospho-4-hydroxy-L-threonine:2-oxoglutarate aminotransferase | 2-oxoglutarate + 4-(phosphonooxy)-L-threonine ⇌ (R)-3-hydroxy-2-oxo-4-(phosphonatoooxy)butanoate + L-glutamate | intracellular | 2.6.1.52 | Thicy_0819 | -
MNXR8716_i: pyridoxine 5'-phosphate synthase | H(+) + 2 H2O + pyridoxine 5'-phosphate(2-) + phosphate ⇌ 3-ammonio-2-oxopropyl phosphate(1-) + 1-deoxy-D-xylulose 5-phosphate(2-) | intracellular | 2.6.99.2 | Thicy_0882 | -